A KEGG organism pathway
Organism: Synechococcus sp. WH 8103 (Prokaryotes > Bacteria > Cyanobacteriota > Synechococcus)
Projected from a reference pathway through KEGG orthologs, so not all of it need apply to this organism.

[Reaction sequence 1]
(1) GTP => Formamidopyrimidine nucleoside triphosphate. GTP + H2O <=> Formamidopyrimidine nucleoside triphosphate (R00428, EC 3.5.4.16). Catalysed by GTP cyclohydrolase IA: SynWH8103_01985.
(2) Formamidopyrimidine nucleoside triphosphate => 2,5-Diaminopyrimidine nucleoside triphosphate. Formamidopyrimidine nucleoside triphosphate + H2O <=> 2,5-Diaminopyrimidine nucleoside triphosphate + Formate (R05046, EC 3.5.4.16). Catalysed by GTP cyclohydrolase IA: SynWH8103_01985.
(3) 2,5-Diaminopyrimidine nucleoside triphosphate <=> 2,5-Diamino-6-(5'-triphosphoryl-3',4'-trihydroxy-2'-oxopentyl)-amino-4-oxopyrimidine (R05048, EC 3.5.4.16). Catalysed by GTP cyclohydrolase IA: SynWH8103_01985.
(4) 2,5-Diamino-6-(5'-triphosphoryl-3',4'-trihydroxy-2'-oxopentyl)-amino-4-oxopyrimidine => 7,8-Dihydroneopterin 3'-triphosphate. 7,8-Dihydroneopterin 3'-triphosphate + H2O <=> 2,5-Diamino-6-(5'-triphosphoryl-3',4'-trihydroxy-2'-oxopentyl)-amino-4-oxopyrimidine (R04639, EC 3.5.4.16). Catalysed by GTP cyclohydrolase IA: SynWH8103_01985.
(5) 7,8-Dihydroneopterin 3'-triphosphate => 6-Carboxy-5,6,7,8-tetrahydropterin. 7,8-Dihydroneopterin 3'-triphosphate + H2O <=> 6-Carboxy-5,6,7,8-tetrahydropterin + Acetaldehyde + Triphosphate (R09959, EC 4.1.2.50). Catalysed by 6-pyruvoyltetrahydropterin/6-carboxytetrahydropterin synthase: queD (SynWH8103_02531), SynWH8103_01702.
(6) 6-Carboxy-5,6,7,8-tetrahydropterin => 7-Carboxy-7-carbaguanine. 6-Carboxy-5,6,7,8-tetrahydropterin <=> 7-Carboxy-7-carbaguanine + Ammonia (R10002, EC 4.3.99.3). Catalysed by 7-carboxy-7-deazaguanine synthase: SynWH8103_02809.
(7) 7-Carboxy-7-carbaguanine => 7-Cyano-7-carbaguanine. 2 ATP + Ammonia + 7-Carboxy-7-carbaguanine <=> 2 AMP + 2 Diphosphate + 7-Cyano-7-carbaguanine (R09978, EC 6.3.4.20). Catalysed by 7-cyano-7-deazaguanine synthase: queC (SynWH8103_02811).
(8) 7-Cyano-7-carbaguanine => 7-Aminomethyl-7-carbaguanine. 7-Aminomethyl-7-carbaguanine + 2 NADP+ <=> 7-Cyano-7-carbaguanine + 2 NADPH + 2 H+ (R07605, EC 1.7.1.13). Catalysed by 7-cyano-7-deazaguanine reductase: queF (SynWH8103_00541).

[Reaction sequence 2]
(1) GTP => (8S)-3',8-Cyclo-7,8-dihydroguanosine 5'-triphosphate. GTP + S-Adenosyl-L-methionine + Reduced acceptor <=> (8S)-3',8-Cyclo-7,8-dihydroguanosine 5'-triphosphate + 5'-Deoxyadenosine + L-Methionine + Acceptor (R09394, EC 4.1.99.22). Catalysed by GTP 3',8-cyclase: moaA (SynWH8103_02845).
(2) (8S)-3',8-Cyclo-7,8-dihydroguanosine 5'-triphosphate => Precursor Z. (8S)-3',8-Cyclo-7,8-dihydroguanosine 5'-triphosphate + H2O <=> Precursor Z + Diphosphate (R11372, EC 4.6.1.17). Catalysed by cyclic pyranopterin monophosphate synthase: moaC (SynWH8103_02853).
(3) Precursor Z => Molybdopterin. Precursor Z + 2 Thiocarboxy-[sulfur-carrier protein] <=> Molybdopterin + 2 Sulfur-carrier protein (R09395, EC 2.8.1.12). Catalysed by molybdopterin synthase catalytic subunit: moaE (SynWH8103_02857).
(4) Molybdopterin => Adenylated molybdopterin. ATP + Molybdopterin <=> Diphosphate + Adenylated molybdopterin (R09726, EC 2.7.7.75). Catalysed by molybdopterin adenylyltransferase: moaB (SynWH8103_02860).
(5) Adenylated molybdopterin => Molybdoenzyme molybdenum cofactor. Adenylated molybdopterin + Molybdate <=> Molybdoenzyme molybdenum cofactor + AMP + H2O (R09735, EC 2.10.1.1). Catalysed by molybdopterin molybdotransferase: moeA (SynWH8103_02855).

[Reaction sequence 3 (genes listed for only part of it)]
(1) GTP => Formamidopyrimidine nucleoside triphosphate. Reaction R00428 (SynWH8103_01985), as in step 1 of reaction sequence 1.
(2) Formamidopyrimidine nucleoside triphosphate => 2,5-Diaminopyrimidine nucleoside triphosphate. Reaction R05046 (SynWH8103_01985), as in step 2 of reaction sequence 1.
(3) 2,5-Diaminopyrimidine nucleoside triphosphate => 2,5-Diamino-6-(5'-triphosphoryl-3',4'-trihydroxy-2'-oxopentyl)-amino-4-oxopyrimidine. Reaction R05048 (SynWH8103_01985), as in step 3 of reaction sequence 1.
(4) 2,5-Diamino-6-(5'-triphosphoryl-3',4'-trihydroxy-2'-oxopentyl)-amino-4-oxopyrimidine => 7,8-Dihydroneopterin 3'-triphosphate. Reaction R04639 (SynWH8103_01985), as in step 4 of reaction sequence 1.
(5) 7,8-Dihydroneopterin 3'-triphosphate => Dihydroneopterin phosphate. Reaction R04638. No gene is listed for this step.
(6) Dihydroneopterin phosphate => 7,8-Dihydroneopterin. Reaction R04621. No gene is listed for this step.
  Alternative to steps 5-6: 7,8-Dihydroneopterin 3'-triphosphate => 7,8-Dihydroneopterin. 7,8-Dihydroneopterin 3'-triphosphate + 3 H2O <=> 7,8-Dihydroneopterin + 3 Orthophosphate (R04620, EC 3.1.3.1). Catalysed by alkaline phosphatase D: SynWH8103_00217.
(7) 7,8-Dihydroneopterin => 6-(Hydroxymethyl)-7,8-dihydropterin. 7,8-Dihydroneopterin <=> Glycolaldehyde + 6-(Hydroxymethyl)-7,8-dihydropterin (R03504, EC 4.1.2.25). Catalysed by 7,8-dihydroneopterin aldolase/epimerase/oxygenase: folB (SynWH8103_01682).
(8) 6-(Hydroxymethyl)-7,8-dihydropterin => 6-Hydroxymethyl-7,8-dihydropterin diphosphate. Reaction R03503. No gene is listed for this step.
(9) From the product of step 7: 6-(Hydroxymethyl)-7,8-dihydropterin => Dihydropteroate. 6-(Hydroxymethyl)-7,8-dihydropterin + 4-Aminobenzoate <=> Dihydropteroate + H2O (R03066, EC 2.5.1.15). Catalysed by dihydropteroate synthase: folP (SynWH8103_00934).
(10) From the product of step 8: 6-Hydroxymethyl-7,8-dihydropterin diphosphate => Dihydropteroate. 6-Hydroxymethyl-7,8-dihydropterin diphosphate + 4-Aminobenzoate <=> Diphosphate + Dihydropteroate (R03067, EC 2.5.1.15). Catalysed by dihydropteroate synthase: folP.
(11) Dihydropteroate => Dihydrofolate. ATP + Dihydropteroate + L-Glutamate <=> ADP + Orthophosphate + Dihydrofolate (R02237, EC 6.3.2.12, 6.3.2.17). Catalysed by dihydrofolate synthase / folylpolyglutamate synthase: folC (SynWH8103_01865).
(12) Dihydrofolate <=> Tetrahydrofolate. Reaction R00936 or R00939. No gene is listed for this step.

[Further reactions]
  GTP => 2,5-Diamino-6-(5-phospho-D-ribosylamino)pyrimidin-4(3H)-one. GTP + 4 H2O <=> Formate + 2,5-Diamino-6-(5-phospho-D-ribosylamino)pyrimidin-4(3H)-one + 2 Orthophosphate (R00425, EC 3.5.4.25). Catalysed by 3,4-dihydroxy 2-butanone 4-phosphate synthase / GTP cyclohydrolase II: ribA (SynWH8103_01401).
  7,8-Dihydroneopterin 3'-triphosphate => 6-Pyruvoyltetrahydropterin. 7,8-Dihydroneopterin 3'-triphosphate <=> 6-Pyruvoyltetrahydropterin + Triphosphate (R04286, EC 4.2.3.12). Catalysed by 6-pyruvoyltetrahydropterin/6-carboxytetrahydropterin synthase: queD, SynWH8103_01702.
  7,8-Dihydroneopterin => 7,8-Dihydroxanthopterin. 7,8-Dihydroneopterin + Oxygen <=> 7,8-Dihydroxanthopterin + Formate + Glycolaldehyde (R11037, EC 1.13.11.81). Catalysed by 7,8-dihydroneopterin aldolase/epimerase/oxygenase: folB.
  7,8-Dihydroneopterin <=> 7,8-Dihydromonapterin (R11073, EC 5.1.99.8). Catalysed by 7,8-dihydroneopterin aldolase/epimerase/oxygenase: folB.
  Tetrahydrofolate <=> THF-L-glutamate. ATP + Tetrahydrofolate + L-Glutamate <=> ADP + Orthophosphate + THF-L-glutamate (R00942, EC 6.3.2.17). Catalysed by dihydrofolate synthase / folylpolyglutamate synthase: folC.
  4a-Hydroxytetrahydrobiopterin => Dihydrobiopterin. 4a-Hydroxytetrahydrobiopterin <=> Dihydrobiopterin + H2O (R04734, EC 4.2.1.96). Catalysed by 4a-hydroxytetrahydrobiopterin dehydratase: phhB (SynWH8103_02049).
  Molybdoenzyme molybdenum cofactor => Guanylyl molybdenum cofactor. Molybdoenzyme molybdenum cofactor + GTP <=> Guanylyl molybdenum cofactor + Diphosphate (R11581, EC 2.7.7.77). Catalysed by molybdenum cofactor guanylyltransferase: mobA (SynWH8103_02846).
  Chorismate => 4-Amino-4-deoxychorismate. Chorismate + L-Glutamine <=> 4-Amino-4-deoxychorismate + L-Glutamate (R01716, EC 2.6.1.85). Catalysed by para-aminobenzoate synthetase component II: SynWH8103_02657; para-aminobenzoate synthetase component I: SynWH8103_02812.
  THF-polyglutamate <=> THF-polyglutamate. ATP + THF-polyglutamate(n) + L-Glutamate <=> ADP + Orthophosphate + THF-polyglutamate(n+1) (R04241, EC 6.3.2.17). Catalysed by dihydrofolate synthase / folylpolyglutamate synthase: folC.

This pathway is Folate biosynthesis - Synechococcus sp. WH 8103.
KEGG pathway synw00790
Class: Metabolism > Metabolism of cofactors and vitamins

[Modules complete in this genome]
  Molybdenum cofactor biosynthesis, GTP => molybdenum cofactor (M00880)
  PreQ1 biosynthesis, GTP => 7-Aminomethyl-7-deazaguanine (M00988)
